Published model SpoMBEL1693: Reactions with no subsystem (part 3 of 3)
Organism: an organism that the file does not name
1272 reactions.

859. RXN00380
   H + a_2aobut => CO2 + Aminoacetone  (cytosol)

860. RXN00222
   H2O + O2 + Aminoacetone => H2O2 + NH4 + Methylglyoxal  (cytosol)

861. RXN00865
   CoA + a_2aobut => ACCoA + GLY  (cytosol)

862. RXN00429
   ADP + ATP + H => Phosphate + P1,P4-Bis(5'-adenosyl) tetraphosphate  (cytosol)

863. RXN00034
   H2O + P1,P4-Bis(5'-adenosyl) tetraphosphate <=> AMP + ATP  (cytosol)

864. RXN00381
   H2O + P1,P4-Bis(5'-adenosyl) tetraphosphate <=> 2 ADP + 2 H  (cytosol)

865. RXN00430
   ATP + H2O => ADP + H + Phosphate  (cytosol)

866. RXN00432
   ATP + H2O => ADP + Phosphate  (cytosol)

867. RXN00441
   NAD + R R 2 3 Butanediol C4H10O2 <=> H + NADH + actn_R  (cytosol)

868. RXN00443
   => H + Biotin  (cytosol)

869. RXN00438
   ATP + H + Biotin => PPi + Biotinyl 5 AMP C20H27N7O9PS  (cytosol)

870. RXN00444
   Dethiobiotin + Sulfur <=> 2 H + Biotin  (mitochondrion)

871. RXN00447
   H + NADPH + Ergosta 5 7 22 24 28 tetraen 3beta ol C28H42O => NADP + Ergosterol C28H44O  (endoplasmic reticulum)

872. RXN00448
   NAD + Zymosterol intermediate 1 C28H44O3 => CO2 + H + NADH + Zymosterol intermediate 2 C27H42O  (cytosol)

873. RXN00451
   NAD + a_44mzymc => CO2 + H + NADH + a_3k4mzym  (cytosol)

874. RXN00453
   NAD + a_44mzymc => CO2 + H + NADH + a_3k4mzym  (Golgi apparatus)

875. RXN00464
   2 H2O2 => 2 H2O + O2  (cytosol)

876. RXN00465
   2 H2O2 => 2 H2O + O2  (mitochondrion)

877. RXN00466
   2 H2O2 => 2 H2O + O2  (nucleus)

878. RXN00467
   2 H2O2 => 2 H2O + O2  (peroxisome)

879. RXN00485
   O2 + SAM + Zymosterol C27H44O => 2 H2O + H + SAH + Ergosta 5 7 22 24 28 tetraen 3beta ol C28H42O  (cytosol)

880. RXN00486
   => CHOL + H  (cytosol)

881. RXN00489
   CHOR => Prephenate  (mitochondrion)

882. RXN00494
   a_3psme => CHOR + Phosphate  (nucleus)

883. RXN00490
   CHOR => Prephenate  (nucleus)

884. RXN01383
   H + Prephenate => CO2 + H2O + PHPYR  (nucleus)

885. RXN00496
   UDPacgal => H + UDP + Chitin monomer C8H13NO5  (endoplasmic reticulum)

886. RXN00497
   <=> CIT + H  (cytosol)

887. RXN00503
   CMP + H2O => R5P + Cytosine  (cytosol)

888. RXN00510
   CoA + H2O => 2 H + Pantetheine 4'-phosphate + Adenosine 3',5'-bisphosphate  (mitochondrion)

889. RXN01423
   ATP + H + Pantetheine 4'-phosphate => PPi + dpCoA  (mitochondrion)

890. RXN00614
   ATP + dpCoA => ADP + CoA + H  (mitochondrion)

891. RXN00511
   CoA + H2O => 2 H + Pantetheine 4'-phosphate + Adenosine 3',5'-bisphosphate  (peroxisome)

892. RXN00516
   2 H + O2 + Coproporphyrinogen III => 2 CO2 + 2 H2O + Protoporphyrinogen IX  (mitochondrion)

893. RXN01386
   3 O2 + 2 Protoporphyrinogen IX => 6 H2O + 2 Protoporphyrin  (mitochondrion)

894. RXN00749
   Fe2+ + Protoporphyrin => 2 H + Protoheme C34H30FeN4O4  (mitochondrion)

895. RXN00933
   FRPP + H2O + Protoheme C34H30FeN4O4 => PPi + Heme O C49H56FeN4O5  (mitochondrion)

896. RXN00932
   NADH + O2 + Heme O C49H56FeN4O5 => H2O + NAD + Heme A C49H55FeN4O6  (mitochondrion)

897. RXN00524
   => H + Cytosine  (cytosol)

898. RXN00532
   ACSER + H2S => AC + CYS + H  (mitochondrion)

899. RXN00535
   H2O + cyst => NH4 + PYR + hcys  (peroxisome)

900. RXN00542
   => H + Cytidine  (cytosol)

901. RXN00538
   H2O + H + Cytidine => NH4 + Uridine  (cytosol)

902. RXN00540
   GTP + Cytidine => CMP + GDP + H  (cytosol)

903. RXN00546
   H2O + H + dad => NH4 + Deoxyinosine  (nucleus)

904. RXN00548
   => H + dad  (cytosol)

905. RXN00545
   H2O + H + dad => NH4 + Deoxyinosine  (cytosol)

906. RXN00551
   <=> H + 7,8-Diaminononanoate  (cytosol)

907. RXN00553
   CTP + H + pa <=> CDPdag + PPi  (mitochondrion)

908. RXN00142
   CDPdag + pg => CMP + cl  (mitochondrion)

909. RXN00472
   CDPdag + GL3P <=> CMP + H + pgp  (mitochondrion)

910. RXN01321
   H2O + pgp => Phosphate + pg  (mitochondrion)

911. RXN01412
   CDPdag + SER <=> CMP + H + ps  (mitochondrion)

912. RXN01409
   H + ps => CO2 + pe  (mitochondrion)

913. RXN00556
   ru5pD => FORM + H + 3,4-dihydroxy-2-butanone 4-phosphate  (nucleus)

914. RXN01462
   a_4r5au + 3,4-dihydroxy-2-butanone 4-phosphate => 2 H2O + Phosphate + 6,7-Dimethyl-8-(1-D-ribityl)lumazine  (nucleus)

915. RXN01464
   2 6,7-Dimethyl-8-(1-D-ribityl)lumazine => a_4r5au + Riboflavin C17H20N4O6  (nucleus)

916. RXN01460
   ATP + Riboflavin C17H20N4O6 => ADP + H + FMN C17H19N4O9P  (nucleus)

917. RXN00761
   ATP + H + FMN C17H19N4O9P => FAD + PPi  (nucleus)

918. RXN00763
   H + NADPH + FMN C17H19N4O9P => NADP + Reduced FMN  (nucleus)

919. RXN00559
   H2O + H + dCMP <=> NH4 + dUMP  (nucleus)

920. RXN00561
   H2O + H + dCTP => NH4 + dUTP  (nucleus)

921. RXN00637
   H2O + dUTP => H + PPi + dUMP  (nucleus)

922. RXN00563
   H2O + H + Deoxycytidine => NH4 + Deoxyuridine  (nucleus)

923. RXN00564
   => H + Deoxycytidine  (cytosol)

924. RXN00562
   H2O + H + Deoxycytidine => NH4 + Deoxyuridine  (cytosol)

925. RXN00566
   E4P + H2O + PEP => Phosphate + a_2dda7p  (mitochondrion)

926. RXN00569
   H2O + a_6dg => GLC + D-Galactose  (cytosol)

927. RXN00570
   H2O + a_6dg => GLC + D-Galactose  (nucleus)

928. RXN00851
   ATP + GLC => ADP + G6P_B + H  (nucleus)

929. RXN00936
   ATP + GLC => ADP + G6P + H  (nucleus)

930. RXN00573
   => H + Deoxyguanosine  (cytosol)

931. RXN00576
   ATP + Dihydroxyacetone => ADP + DHAP + H  (cytosol)

932. RXN00579
   DHF + H + NADPH => NADP + THF  (mitochondrion)

933. RXN00582
   Dihydroneopterin => H + a_2ahhmp + Glycolaldehyde  (mitochondrion)

934. RXN00588
   PABA + a_2ahhmp => H2O + Dihydropteroate  (mitochondrion)

935. RXN00968
   ATP + a_2ahhmp => AMP + H + a_2ahhmd  (mitochondrion)

936. RXN00764
   PABA + a_2ahhmd => PPi + Dihydropteroate  (mitochondrion)

937. RXN00586
   O2 + dhor_S => H2O2 + Orotate C5H3N2O4  (mitochondrion)

938. RXN00593
   => H + Deoxyinosine  (cytosol)

939. RXN00594
   SAM + 2 3 Carboxy 3 aminopropyl L histidine C10H16N4O4 => H + SAH + 2 3 Carboxy 3 methylammonio propyl L histidine C11H18N4O4  (cytosol)

940. RXN00595
   SAM + 2 3 Carboxy 3 aminopropyl L histidine C10H16N4O4 => H + SAH + 2 3 Carboxy 3 methylammonio propyl L histidine C11H18N4O4  (nucleus)

941. RXN00597
   3 H2O + 2,3-diketo-5-methylthio-1-phosphopentane => FORM + 6 H + Phosphate + a_2kmb  (nucleus)

942. RXN00606
   H2O + Dihydroneopterin monophosphate => Phosphate + Dihydroneopterin  (nucleus)

943. RXN00607
   H2O + Dihydroneopterin monophosphate => Phosphate + Dihydroneopterin  (endoplasmic reticulum)

944. RXN00609
   CTP + doliCHOL => CDP + H + Dolichol phosphate C15H27O4P  (endoplasmic reticulum)

945. RXN00610
   Dolichyl phosphate D mannose C21H38O9P => H + Dolichol phosphate C15H27O4P + Mannan C6H10O5  (endoplasmic reticulum)

946. RXN00616
   a_13dpg <=> H + a_23dpg  (nucleus)

947. RXN00619
   H + NADPH + a_2dhp => NADP + pant_R  (cytosol)

948. RXN00620
   H + NADPH + a_2dhp => NADP + pant_R  (nucleus)

949. RXN00626
   H2O + H + a_25dthpp => NH4 + a_5aprbu  (mitochondrion)

950. RXN00629
   ATP + DTMP C10H13N2O8P <=> ADP + dTDP  (nucleus)

951. RXN00635
   => H + Deoxyuridine  (cytosol)

952. RXN00653
   ATP + Ethanolamine => ADP + H + Ethanolamine phosphate C2H7NO4P  (cytosol)

953. RXN00693
   ATP + C080 + CoA <=> AMP + C080CoA + PPi  (peroxisome)

954. RXN00694
   ATP + C100 + CoA <=> AMP + C100CoA + PPi  (peroxisome)

955. RXN00695
   ATP + C120 + CoA <=> AMP + C120CoA + PPi  (peroxisome)

956. RXN00697
   ATP + C140 + CoA <=> AMP + C140CoA + PPi  (Golgi apparatus)

957. RXN00698
   ATP + C140 + CoA <=> AMP + C140CoA + PPi  (peroxisome)

958. RXN00699
   ATP + C140 + CoA <=> AMP + C140CoA + PPi  (endoplasmic reticulum)

959. RXN00737
   C140CoA + H + NADPH + O2 => C141CoA + 2 H2O + NADP  (endoplasmic reticulum)

960. RXN01612
   0.02 C100CoA + 0.06 C120CoA + 0.1 C140CoA + 0.27 C160CoA + 0.17 C161CoA + 0.05 C180CoA + 0.24 C181CoA + 0.01 a_12dgr => CoA + 0.01 TAG  (endoplasmic reticulum)

961. RXN00701
   ATP + C141 + CoA <=> AMP + C141CoA + PPi  (peroxisome)

962. RXN00703
   ATP + C160 + CoA <=> AMP + C160CoA + PPi  (peroxisome)

963. RXN00705
   ATP + C161 + CoA <=> AMP + C161CoA + PPi  (peroxisome)

964. RXN00722
   C120 + 4 H + MALCoA + 3 NADPH + O2 => C141 + CO2 + CoA + 3 H2O + 3 NADP  (endoplasmic reticulum)

965. RXN00728
   C140 + 4 H + MALCoA + 3 NADPH + O2 => C161 + CO2 + CoA + 3 H2O + 3 NADP  (endoplasmic reticulum)

966. RXN00734
   C160 + 4 H + MALCoA + 3 NADPH + O2 => C181 + CO2 + CoA + 3 H2O + 3 NADP  (endoplasmic reticulum)

967. RXN00738
   C160CoA + H + NADPH + O2 => C161CoA + 2 H2O + NADP  (endoplasmic reticulum)

968. RXN00739
   C180CoA + H + NADPH + O2 => C181CoA + 2 H2O + NADP  (endoplasmic reticulum)

969. RXN00756
   H2O + L Formylkynurenine C11H12N2O4 => FORM + H + L Kynurenine C10H12N2O3  (cytosol)

970. RXN00757
   H2O + L Formylkynurenine C11H12N2O4 => FORM + H + L Kynurenine C10H12N2O3  (mitochondrion)

971. RXN00758
   H2O + L Formylkynurenine C11H12N2O4 => FORM + H + L Kynurenine C10H12N2O3  (nucleus)

972. RXN00770
   ATP + D-Fructose 1-phosphate => ADP + H + D-Fructose 1,6-bisphosphate  (cytosol)

973. RXN00771
   => H + D-Fructose  (cytosol)

974. RXN00772
   ATP + a_5fTHF => ADP + Phosphate + meTHF  (cytosol)

975. RXN00774
   ATP + H2O + a_5fTHF => ADP + H + Phosphate + a_10fTHF  (cytosol)

976. RXN00783
   GDPmann + Beta D Mannosyldiacetylchitobiosyldiphosphodolichol C37H64N2O22P2 => GDP + H + Alpha D mannosyl beta D mannosyl diacylchitobiosyldiphosphodolichol C43H74N2O27P2  (Golgi apparatus)

977. RXN00784
   GDPmann + Alpha D mannosyl beta D mannosyl diacylchitobiosyldiphosphodolichol C43H74N2O27P2 => GDP + H + alpha D mannosyl 2 beta D mannosyl diacetylchitobiosyldiphosphodolichol C49H84N2O32P2  (Golgi apparatus)

978. RXN00781
   GDPmann + alpha D mannosyl 2 beta D mannosyl diacetylchitobiosyldiphosphodolichol C49H84N2O32P2 => GDP + H + alpha D mannosyl 3 beta D mannosyl diacetylchitodiphosphodolichol C55H94N2O37P2  (Golgi apparatus)

979. RXN00782
   GDPmann + alpha D mannosyl 3 beta D mannosyl diacetylchitodiphosphodolichol C55H94N2O37P2 => GDP + H + alpha D Mannosyl 4 beta D mannosyl diacetylchitobiosyldiphosphodolichol C61H104N2O42P2  (Golgi apparatus)

980. RXN00787
   FAD + GL3P => DHAP + FADH2  (mitochondrion)

981. RXN00788
   FAD + GL3P => DHAP + FADH2  (nucleus)

982. RXN00792
   L-Glutamate 5-semialdehyde <=> H2O + H + a_1pyr5c  (mitochondrion)

983. RXN01271
   2 H2O + NAD + a_1pyr5c => GLU + H + NADH  (mitochondrion)

984. RXN00794
   H + NADPH + L-Glutamate 5-phosphate => NADP + Phosphate + L-Glutamate 5-semialdehyde  (nucleus)

985. RXN00805
   => H + D-Galactose  (cytosol)

986. RXN00867
   NADP + Glycerol => H + NADPH + Dihydroxyacetone  (mitochondrion)

987. RXN00870
   => H + Glycerol  (cytosol)

988. RXN00882
   NADP + a_6pgc => CO2 + NADPH + ru5pD  (mitochondrion)

989. RXN00555
   ru5pD => FORM + H + 3,4-dihydroxy-2-butanone 4-phosphate  (mitochondrion)

990. RXN00884
   H2O + Guanosine => Guanine + ribD  (nucleus)

991. RXN00889
   => H + Guanosine  (cytosol)

992. RXN00903
   GTP + H2O => FORM + H + 2-Amino-4-hydroxy-6-(erythro-1,2,3-trihydroxypropyl)dihydropteridine triphosphate  (cytosol)

993. RXN00608
   H2O + 2-Amino-4-hydroxy-6-(erythro-1,2,3-trihydroxypropyl)dihydropteridine triphosphate => H + PPi + Dihydroneopterin monophosphate  (cytosol)

994. RXN00605
   H2O + Dihydroneopterin monophosphate => Phosphate + Dihydroneopterin  (cytosol)

995. RXN00057
   Dihydroneopterin => H + a_2ahhmp + Glycolaldehyde  (cytosol)

996. RXN00075
   ATP + a_2ahhmp => AMP + H + a_2ahhmd  (cytosol)

997. RXN00904
   GTP + H2O => FORM + H + 2-Amino-4-hydroxy-6-(erythro-1,2,3-trihydroxypropyl)dihydropteridine triphosphate  (nucleus)

998. RXN00905
   GTP + 3 H2O => FORM + 2 H + PPi + a_25dhpp  (cytosol)

999. RXN00623
   H + NADPH + a_25dhpp => NADP + a_25dthpp  (cytosol)

1000. RXN00625
   H2O + H + a_25dthpp => NH4 + a_5aprbu  (cytosol)

1001. RXN01353
   H2O + a_5aprbu => Phosphate + a_4r5au  (cytosol)

1002. RXN00906
   GTP + 3 H2O => FORM + 2 H + PPi + a_25dhpp  (nucleus)

1003. RXN00624
   H + NADPH + a_25dhpp => NADP + a_25dthpp  (nucleus)

1004. RXN00627
   H2O + H + a_25dthpp => NH4 + a_5aprbu  (nucleus)

1005. RXN00910
   Guanine + 5-Phospho-alpha-D-ribose 1-diphosphate => GMP + PPi  (endoplasmic reticulum)

1006. RXN00924
   CO2 + H2O <=> HCO3 + H  (cytosol)

1007. RXN00925
   CO2 + H2O <=> HCO3 + H  (mitochondrion)

1008. RXN00926
   CO2 + H2O <=> HCO3 + H  (nucleus)

1009. RXN00938
   ATP + D-Mannose => ADP + H + D-Mannose 6-phosphate  (nucleus)

1010. RXN01352
   D-Mannose 1-phosphate <=> D-Mannose 6-phosphate  (nucleus)

1011. RXN00940
   ATP + D-Fructose => ADP + F6P + H  (nucleus)

1012. RXN00944
   NAD + Homoisocitrate C7H7O7 <=> H + NADH + Oxaloglutarate C7H5O7  (cytosol)

1013. RXN00951
   H2O + 2 NAD + L-Histidinol => HIS + 3 H + 2 NADH  (nucleus)

1014. RXN00401
   HIS + SAM => H + N pai Methyl L histidine C7H11N3O2 + SAH  (nucleus)

1015. RXN00954
   ATP + HIS + TRNA(His) => AMP + PPi + L-Histidyl-tRNA(His)  (mitochondrion)

1016. RXN00957
   CoA + 2 NADP + mev_R <=> 2 H + 2 NADPH + hmgCoA  (cytosol)

1017. RXN00958
   CoA + 2 NADP + mev_R <=> 2 H + 2 NADPH + hmgCoA  (nucleus)

1018. RXN00961
   CoA + H + hmgCoA <=> AACoA + ACCoA + H2O  (nucleus)

1019. RXN00959
   CoA + 2 NADP + mev_R <=> 2 H + 2 NADPH + hmgCoA  (endoplasmic reticulum)

1020. RXN00962
   CoA + H + hmgCoA <=> AACoA + ACCoA + H2O  (endoplasmic reticulum)

1021. RXN00969
   2 H + NADH + a_1p3h5c => NAD + a_4hpro_LT  (cytosol)

1022. RXN00970
   2 H + NADPH + a_1p3h5c => NADP + a_4hpro_LT  (cytosol)

1023. RXN00971
   NAD + a_4hpro_LT => 2 H + NADH + a_1p3h5c  (mitochondrion)

1024. RXN01322
   2 H2O + NAD + a_1p3h5c => H + NADH + L erythro 4 Hydroxyglutamate C5H8NO5  (mitochondrion)

1025. RXN00211
   H2O + NAD + a_4hglusa <=> 2 H + NADH + L erythro 4 Hydroxyglutamate C5H8NO5  (mitochondrion)

1026. RXN01323
   H2O + H + a_1p3h5c <=> a_4hglusa  (mitochondrion)

1027. RXN00972
   NADP + a_4hpro_LT => 2 H + NADPH + a_1p3h5c  (mitochondrion)

1028. RXN00981
   Hypoxanthine + 5-Phospho-alpha-D-ribose 1-diphosphate => IMP + PPi  (endoplasmic reticulum)

1029. RXN00990
   ICIT => SUCC + Glyoxylate  (cytosol)

1030. RXN00995
   D-erythro-1-(Imidazol-4-yl)glycerol 3-phosphate => H2O + 3-(Imidazol-4-yl)-2-oxopropyl phosphate  (nucleus)

1031. RXN00997
   <=> H + ILE  (cytosol)

1032. RXN01004
   ATP + ILE + TRNA(Ile) => AMP + PPi + L-Isoleucyl-tRNA(Ile)  (cytosol)

1033. RXN01005
   ATP + ILE + TRNA(Ile) => AMP + PPi + L-Isoleucyl-tRNA(Ile)  (mitochondrion)

1034. RXN01012
   => H + Inosine  (cytosol)

1035. RXN01013
   => H + Myo-Inositol  (cytosol)

1036. RXN01014
   H2O + 0.01 ipc124 => H + cer124 + mi1pD  (cytosol)

1037. RXN01015
   H2O + 0.01 ipc126 => H + cer126 + mi1pD  (cytosol)

1038. RXN01016
   H2O + 0.01 ipc224 => H + cer224 + mi1pD  (cytosol)

1039. RXN01017
   H2O + 0.01 ipc226 => H + cer226 + mi1pD  (cytosol)

1040. RXN01018
   H2O + 0.01 ipc324 => H + cer324 + mi1pD  (cytosol)

1041. RXN01019
   H2O + 0.01 ipc326 => H + cer326 + mi1pD  (cytosol)

1042. RXN01020
   cer124 + 0.01 ptd1ino => 0.01 a_12dgr + 0.01 ipc124  (Golgi apparatus)

1043. RXN00097
   GDPmann + 0.01 ipc124 => GDP + H + 0.01 mipc124  (Golgi apparatus)

1044. RXN01021
   cer126 + 0.01 ptd1ino => 0.01 a_12dgr + 0.01 ipc126  (Golgi apparatus)

1045. RXN00099
   GDPmann + 0.01 ipc126 => GDP + H + 0.01 mipc126  (Golgi apparatus)

1046. RXN01022
   cer224 + 0.01 ptd1ino => 0.01 a_12dgr + 0.01 ipc224  (Golgi apparatus)

1047. RXN00101
   GDPmann + 0.01 ipc224 => GDP + H + 0.01 mipc224  (Golgi apparatus)

1048. RXN01023
   cer226 + 0.01 ptd1ino => 0.01 a_12dgr + 0.01 ipc226  (Golgi apparatus)

1049. RXN00103
   GDPmann + 0.01 ipc226 => GDP + H + 0.01 mipc226  (Golgi apparatus)

1050. RXN01024
   cer324 + 0.01 ptd1ino => 0.01 a_12dgr + 0.01 ipc324  (Golgi apparatus)

1051. RXN00105
   GDPmann + 0.01 ipc324 => GDP + H + 0.01 mipc324  (Golgi apparatus)

1052. RXN01025
   cer326 + 0.01 ptd1ino => 0.01 a_12dgr + 0.01 ipc326  (Golgi apparatus)

1053. RXN00107
   GDPmann + 0.01 ipc326 => GDP + H + 0.01 mipc326  (Golgi apparatus)

1054. RXN01029
   NAD + a_3c2hmp => H + NADH + a_3c4mop  (cytosol)

1055. RXN01255
   H + a_3c4mop => CO2 + a_4mop  (cytosol)

1056. RXN01030
   a_3c2hmp <=> H2O + a_2ippm  (cytosol)

1057. RXN01034
   ATP + CoA + Itaconate C5H4O4 <=> ADP + Phosphate + itacCoA  (mitochondrion)

1058. RXN01037
   <=> H + K  (cytosol)

1059. RXN01039
   H2O + NAD + lald => 2 H + LAC + NADH  (cytosol)

1060. RXN01050
   <=> H + LAC  (cytosol)

1061. RXN01041
   <=> H + LEU  (cytosol)

1062. RXN01047
   ATP + LEU + TRNA(Leu) => AMP + PPi + L-Leucyl-tRNA(Leu)  (cytosol)

1063. RXN01048
   ATP + LEU + TRNA(Leu) => AMP + PPi + L-Leucyl-tRNA(Leu)  (mitochondrion)

1064. RXN01057
   SQ23EPX => Lanosterol C30H50O  (cytosol)

1065. RXN01052
   3 H + 3 NADPH + 3 O2 + Lanosterol C30H50O => FORM + 4 H2O + 3 NADP + a_44mctr  (cytosol)

1066. RXN01066
   ATP + LYS + TRNA(Lys) => AMP + PPi + L-Lysine-tRNA (Lys)  (mitochondrion)

1067. RXN01070
   H2O + MALT => 2 GLC  (nucleus)

1068. RXN01073
   => H + MALT  (cytosol)

1069. RXN01069
   H2O + MALT => 2 GLC  (cytosol)

1070. RXN01074
   GTP + H + D-Mannose 1-phosphate => GDPmann + PPi  (cytosol)

1071. RXN01136
   GDPmann + 0.01 ipc124 => GDP + H + 0.01 mipc124  (cytosol)

1072. RXN01137
   GDPmann + 0.01 ipc126 => GDP + H + 0.01 mipc126  (cytosol)

1073. RXN01138
   GDPmann + 0.01 ipc224 => GDP + H + 0.01 mipc224  (cytosol)

1074. RXN01139
   GDPmann + 0.01 ipc226 => GDP + H + 0.01 mipc226  (cytosol)

1075. RXN01140
   GDPmann + 0.01 ipc324 => GDP + H + 0.01 mipc324  (cytosol)

1076. RXN01141
   GDPmann + 0.01 ipc326 => GDP + H + 0.01 mipc326  (cytosol)

1077. RXN01078
   => H + D-Mannose  (cytosol)

1078. RXN01080
   Methylisocitrate => PYR + SUCC  (mitochondrion)

1079. RXN01542
   FAD + SUCC <=> FADH2 + FUM  (mitochondrion)

1080. RXN00585
   FUM + dhor_S => SUCC + Orotate C5H3N2O4  (mitochondrion)

1081. RXN01543
   SUCC + Ubiquinone 6 C39H58O4 <=> FUM + Ubiquinol 6 C39H60O4  (mitochondrion)

1082. RXN00768
   FADH2 + FUM => FAD + SUCC  (mitochondrion)

1083. RXN00779
   FUM + H2O <=> MAL  (mitochondrion)

1084. RXN01090
   MAL + NAD => CO2 + NADH + PYR  (mitochondrion)

1085. RXN01091
   MAL + NADP => CO2 + NADPH + PYR  (mitochondrion)

1086. RXN01092
   => H + Melibiose C12H22O11  (cytosol)

1087. RXN01096
   CYS + O Acetyl L homoserine C6H11NO4 => AC + H + cyst  (nucleus)

1088. RXN01102
   ATP + MET + TRNA(Met) => AMP + PPi + L-Methionyl-tRNA (Met)  (mitochondrion)

1089. RXN01103
   ATP + mev_R => ADP + H + a_5pmev  (cytosol)

1090. RXN01105
   GTP + mev_R => GDP + H + a_5pmev  (cytosol)

1091. RXN01106
   ATP + mev_R => ADP + H + a_5pmev  (nucleus)

1092. RXN01107
   CTP + mev_R => CDP + H + a_5pmev  (nucleus)

1093. RXN01108
   GTP + mev_R => GDP + H + a_5pmev  (nucleus)

1094. RXN01118
   ATP + 1D myo Inositol 1 4 5 trisphosphate C6H9O15P3 => ADP + H + 1D myo Inositol 1 4 5 6 tetrakisphosphate C6H8O18P4  (nucleus)

1095. RXN01117
   ATP + 1D myo Inositol 1 4 5 6 tetrakisphosphate C6H8O18P4 => ADP + H + 1D myo Inositol 1 3 4 5 6 pentakisphosphate C6H7O21P5  (nucleus)

1096. RXN01115
   ATP + 1D myo Inositol 1 3 4 5 6 pentakisphosphate C6H7O21P5 => ADP + H + Myo-Inositol hexakisphosphate  (nucleus)

1097. RXN01119
   ATP + 1D myo Inositol 1 4 5 trisphosphate C6H9O15P3 => ADP + H + 1D myo Inositol 1 3 4 5 tetrakisphosphate C6H8O18P4  (nucleus)

1098. RXN01116
   ATP + 1D myo Inositol 1 3 4 5 tetrakisphosphate C6H8O18P4 => ADP + H + 1D myo Inositol 1 3 4 5 6 pentakisphosphate C6H7O21P5  (nucleus)

1099. RXN01154
   => H + S-Methyl-L-methionine  (cytosol)

1100. RXN01161
   NAD + mlTHF => NADH + meTHF  (nucleus)

1101. RXN01165
   2 H + NADPH + mlTHF => NADP + a_5mTHF  (nucleus)

1102. RXN01173
   H2O + NAD => AMP + 2 H + NMN C11H14N2O8P  (cytosol)

1103. RXN01207
   ATP + H + NMN C11H14N2O8P => NAD + PPi  (cytosol)

1104. RXN01174
   H2O + NAD => AMP + 2 H + NMN C11H14N2O8P  (nucleus)

1105. RXN01208
   ATP + H + NMN C11H14N2O8P => NAD + PPi  (nucleus)

1106. RXN01176
   H + NADH + Ubiquinone 6 C39H58O4 => NAD + Ubiquinol 6 C39H60O4  (mitochondrion)

1107. RXN01177
   ATP + NAD => ADP + H + NADP  (cytosol)

1108. RXN01178
   ATP + NAD => ADP + H + NADP  (mitochondrion)

1109. RXN01187
   H + Nicotinate + 5-Phospho-alpha-D-ribose 1-diphosphate => PPi + Nicotinate D-ribonucleotide  (mitochondrion)

1110. RXN01189
   Sodium <=> H  (cytosol)

1111. RXN01190
   GDP + H2O => GMP + H + Phosphate  (Golgi apparatus)

1112. RXN01192
   ATP + GDP <=> ADP + GTP  (cytosol)

1113. RXN01211
   => H + NMN C11H14N2O8P  (cytosol)

1114. RXN01212
   ATP + H + Nicotinate D-ribonucleotide => PPi + dNAD  (cytosol)

1115. RXN01184
   ATP + NH4 + dNAD => AMP + H + NAD + PPi  (cytosol)

1116. RXN01221
   H2O + dCMP => Phosphate + Deoxycytidine  (cytosol)

1117. RXN01222
   CMP + H2O => Phosphate + Cytidine  (cytosol)

1118. RXN01223
   CMP + H2O => Phosphate + Cytidine  (nucleus)

1119. RXN00539
   H2O + H + Cytidine => NH4 + Uridine  (nucleus)

1120. RXN00541
   GTP + Cytidine => CMP + GDP + H  (nucleus)

1121. RXN01226
   AMP + H2O => Phosphate + Adenosine  (cytosol)

1122. RXN01229
   GTP + H2O => GDP + H + Phosphate  (cytosol)

1123. RXN01231
   2 H2O + Indole 3 acetonitrile C10H8N2 => NH4 + Indole 3 acetate C10H8NO2  (cytosol)

1124. RXN01232
   2 H2O + Indole 3 acetonitrile C10H8N2 => NH4 + Indole 3 acetate C10H8NO2  (nucleus)

1125. RXN01233
   2 H2O + Alpha Aminopropiononitrile C3H7N2 => ALA + NH4  (cytosol)

1126. RXN01234
   2 H2O + Alpha Aminopropiononitrile C3H7N2 => ALA + NH4  (mitochondrion)

1127. RXN01235
   2 H2O + Alpha Aminopropiononitrile C3H7N2 => ALA + NH4  (nucleus)

1128. RXN01236
   2 H2O + Gamma Amino gamma cyanobutanoate C5H8N2O2 => GLU + NH4  (cytosol)

1129. RXN01237
   2 H2O + Gamma Amino gamma cyanobutanoate C5H8N2O2 => GLU + NH4  (mitochondrion)

1130. RXN01238
   2 H2O + Gamma Amino gamma cyanobutanoate C5H8N2O2 => GLU + NH4  (nucleus)

1131. RXN01256
   H + a_3c4mop => CO2 + a_4mop  (mitochondrion)

1132. RXN01257
   H + a_3c4mop => CO2 + a_4mop  (nucleus)

1133. RXN01258
   H + Orotidine 5'-phosphate => CO2 + UMP  (cytosol)

1134. RXN01259
   H + Orotidine 5'-phosphate => CO2 + UMP  (nucleus)

1135. RXN01287
   a_12dgr + pc => TAG + a_1agpc  (endoplasmic reticulum)

1136. RXN01289
   H2O + CAMP C10H11N5O6P => AMP + H  (nucleus)

1137. RXN01290
   H2O + a_35cdamp => H + DAMP C10H12N5O6P  (cytosol)

1138. RXN01225
   H2O + DAMP C10H12N5O6P => Phosphate + dad  (cytosol)

1139. RXN01291
   H2O + a_35cIMP => H + IMP  (cytosol)

1140. RXN01292
   H2O + a_35cGMP => GMP + H  (cytosol)

1141. RXN01293
   H2O + a_35cCMP => CMP + H  (cytosol)

1142. RXN01299
   => H + Peptide C2H4NO2RC2H2NOR  (cytosol)

1143. RXN01306
   ATP + tag6pD => ADP + H + taGDPD  (cytosol)

1144. RXN01310
   D-Glucosamine 1-phosphate <=> D-Glucosamine 6-phosphate  (nucleus)

1145. RXN01314
   ADP + a_13dpg <=> ATP + a_3pg  (nucleus)

1146. RXN01318
   a_3pg <=> a_2pg  (nucleus)

1147. RXN01316
   H2O + a_6pgl => H + a_6pgc  (nucleus)

1148. RXN01326
   <=> H + PHE  (cytosol)

1149. RXN01329
   ATP + PHE + TRNA(Phe) => AMP + PPi + L-Phenylalanyl-tRNA(Phe)  (cytosol)

1150. RXN01330
   ATP + PHE + TRNA(Phe) => AMP + PPi + L-Phenylalanyl-tRNA(Phe)  (mitochondrion)

1151. RXN01339
   ATP + 0.01 ptd1ino => ADP + H + 0.01 ptd4ino  (nucleus)

1152. RXN01344
   <=> H + Phosphate  (cytosol)

1153. RXN01347
   =>

1154. RXN01349
   =>

1155. RXN01356
   ATP + a_5pmev => ADP + a_5dpmev  (mitochondrion)

1156. RXN01367
   <=> H + pnto_R  (cytosol)

1157. RXN01371
   H2O + PPi => H + 2 Phosphate  (cytosol)

1158. RXN01374
   2 a_5aop => 2 H2O + H + Porphobilinogen  (nucleus)

1159. RXN00956
   H2O + 4 Porphobilinogen => 4 NH4 + Hydroxymethylbilane  (nucleus)

1160. RXN01649
   Hydroxymethylbilane => H2O + Uroporphyrinogen III  (nucleus)

1161. RXN01651
   4 H + Uroporphyrinogen III => 4 CO2 + Coproporphyrinogen III  (nucleus)

1162. RXN00517
   2 H + O2 + Coproporphyrinogen III => 2 CO2 + 2 H2O + Protoporphyrinogen IX  (nucleus)

1163. RXN01387
   3 O2 + 2 Protoporphyrinogen IX => 6 H2O + 2 Protoporphyrin  (nucleus)

1164. RXN00750
   Fe2+ + Protoporphyrin => 2 H + Protoheme C34H30FeN4O4  (nucleus)

1165. RXN01388
   IPPP + PNPP => HXPP + PPi  (mitochondrion)

1166. RXN01395
   ASP + ATP + cair <=> ADP + H + Phosphate + saicar  (nucleus)

1167. RXN01397
   H2O + prbATP => H + PPi + 1-(5-Phosphoribosyl)-AMP  (nucleus)

1168. RXN01393
   H2O + 1-(5-Phosphoribosyl)-AMP => 1-(5-Phosphoribosyl)-5-[(5-phosphoribosylamino)methylideneamino]imidazole-4-carboxamide  (nucleus)

1169. RXN01400
   1-(5-Phosphoribosyl)-5-[(5-phosphoribosylamino)methylideneamino]imidazole-4-carboxamide => 5-[(5-phospho-1-deoxyribulos-1-ylamino)methylideneamino]-1-(5-phosphoribosyl)imidazole-4-carboxamide  (nucleus)

1170. RXN01408
   H + ps => CO2 + pe  (Golgi apparatus)

1171. RXN01410
   H + ps => CO2 + pe  (vacuole)

1172. RXN01424
   H => Putrescine  (cytosol)

1173. RXN01443
   ATP + Pyridoxine => ADP + H + Pyridoxine 5'-phosphate  (cytosol)

1174. RXN01296
   O2 + Pyridoxine 5'-phosphate <=> H2O2 + Pyridoxal 5'-phosphate  (cytosol)

1175. RXN01444
   O2 + Pyridoxine <=> H2O2 + Pyridoxal  (cytosol)

1176. RXN01442
   ATP + Pyridoxal => ADP + H + Pyridoxal 5'-phosphate  (cytosol)

1177. RXN01445
   2 H2O + NH4 + 0.5 O2 + Pyridoxal <=> 2 H2O2 + Pyridoxamine  (cytosol)

1178. RXN01441
   ATP + Pyridoxamine => ADP + H + Pyridoxamine 5'-phosphate  (cytosol)

1179. RXN00983
   H2O + Pyridoxamine 5'-phosphate => Phosphate + Pyridoxamine  (cytosol)

1180. RXN01440
   H2O + O2 + Pyridoxamine 5'-phosphate => H2O2 + NH4 + Pyridoxal 5'-phosphate  (cytosol)

1181. RXN01448
   H2O + NADP + L-Glutamate 5-semialdehyde => GLU + 2 H + NADPH  (mitochondrion)

1182. RXN01450
   => H + PYR  (cytosol)

1183. RXN01453
   2 Amino 3 carboxymuconate semialdehyde C7H6NO5 => H2O + H + Quinolinate  (cytosol)

1184. RXN01457
   =>

1185. RXN01459
   ATP + Riboflavin C17H20N4O6 => ADP + H + FMN C17H19N4O9P  (mitochondrion)

1186. RXN01470
   => H + Riboflavin C17H20N4O6  (cytosol)

1187. RXN01472
   => H + ribD  (cytosol)

1188. RXN01485
   ATP + N Ribosylnicotinamide C11H15N2O5 => ADP + H + NMN C11H14N2O8P  (cytosol)

1189. RXN01486
   ATP + N Ribosylnicotinamide C11H15N2O5 => ADP + H + NMN C11H14N2O8P  (nucleus)

1190. RXN01488
   ru5pD <=> xu5pD  (nucleus)

1191. RXN01493
   ATP + H + SO4 => PPi + Adenosine 5'-phosphosulfate  (mitochondrion)

1192. RXN01494
   SAM + Zymosterol C27H44O => H + SAH + Fecosterol C28H46O  (nucleus)

1193. RXN01500
   H2O + Sphinganine 1 phosphate C18H39NO5P => Phosphate + Sphinganine C18H40NO2  (endoplasmic reticulum)

1194. RXN01416
   H + NADPH + O2 + Sphinganine C18H40NO2 => H2O + NADP + Phytosphingosine C18H40NO3  (endoplasmic reticulum)

1195. RXN01501
   H2O + Phytosphingosine 1 phosphate C18H39NO6P => Phosphate + Phytosphingosine C18H40NO3  (endoplasmic reticulum)

1196. RXN01504
   NAD + sbtD => H + NADH + D-Fructose  (cytosol)

1197. RXN01505
   NAD + sbt => H + NADH + srb  (cytosol)

1198. RXN01515
   NADP + Dihydrosirohydrochlorin => H + NADPH + Sirohydrochlorin  (nucleus)

1199. RXN01517
   Fe2+ + Sirohydrochlorin => 3 H + Siroheme C42H36FeN4O16  (nucleus)

1200. RXN01522
   H2O + O-Succinyl-L-homoserine <=> H + NH4 + SUCC + a_2obut  (nucleus)

1201. RXN01527
   H => Spermidine  (cytosol)

1202. RXN01530
   H => Spermine C10H30N4  (cytosol)

1203. RXN01370
   H2O + O2 + Spermine C10H30N4 => H2O2 + 3 Aminopropanal C3H8NO + Spermidine  (cytosol)

1204. RXN01536
   2 FRPP + H + NADPH => NADP + 2 PPi + SQL  (endoplasmic reticulum)

1205. RXN01532
   FADH2 + O2 + SQL => FAD + H2O + SQ23EPX  (endoplasmic reticulum)

1206. RXN01058
   SQ23EPX => Lanosterol C30H50O  (endoplasmic reticulum)

1207. RXN01054
   3 H + 3 NADPH + 3 O2 + Lanosterol C30H50O => FORM + 4 H2O + 3 NADP + a_44mctr  (endoplasmic reticulum)

1208. RXN00445
   H + NADPH + a_44mctr => NADP + a_44mzym  (endoplasmic reticulum)

1209. RXN00454
   3 H + 3 NADPH + 3 O2 + a_44mzym => 4 H2O + 3 NADP + a_44mzymc  (endoplasmic reticulum)

1210. RXN00452
   NAD + a_44mzymc => CO2 + H + NADH + a_3k4mzym  (endoplasmic reticulum)

1211. RXN00449
   H + NADPH + a_3k4mzym => NADP + a_4mzym  (endoplasmic reticulum)

1212. RXN00455
   3 H + 3 NADPH + 3 O2 + a_4mzym => 4 H2O + 3 NADP + Zymosterol intermediate 1 C28H44O3  (endoplasmic reticulum)

1213. RXN00055
   NAD + Zymosterol intermediate 1 C28H44O3 => CO2 + H + NADH + Zymosterol intermediate 2 C27H42O  (endoplasmic reticulum)

1214. RXN00450
   H + NADPH + Zymosterol intermediate 2 C27H42O => NADP + Zymosterol C27H44O  (endoplasmic reticulum)

1215. RXN01495
   SAM + Zymosterol C27H44O => H + SAH + Fecosterol C28H46O  (endoplasmic reticulum)

1216. RXN00462
   Fecosterol C28H46O => Episterol C28H46O  (endoplasmic reticulum)

1217. RXN01544
   FADH2 + Ubiquinone 6 C39H58O4 <=> FAD + Ubiquinol 6 C39H60O4  (mitochondrion)

1218. RXN01547
   =>

1219. RXN01548
   => H + Sucrose C12H22O11  (cytosol)

1220. RXN00133
   H2O + Sucrose C12H22O11 => GLC + D-Fructose  (cytosol)

1221. RXN01563
   H2O2 + Reduced thioredoxin <=> 2 H2O + Oxidized thioredoxin  (peroxisome)

1222. RXN01564
   =>

1223. RXN01565
   => H + Thymidine C10H14N2O5  (cytosol)

1224. RXN01566
   H2O + Thiamin monophosphate => Phosphate + Thiamin  (Golgi apparatus)

1225. RXN01567
   =>

1226. RXN01568
   H2O + Thiamin monophosphate => Phosphate + Thiamin  (endoplasmic reticulum)

1227. RXN01570
   => H + Thiamin  (cytosol)

1228. RXN01591
   ATP + Thiamin => AMP + H + Thiamine diphosphate  (cytosol)

1229. RXN01596
   H2O + Thiamin => H + a_4ahmmp + a_4mhetz  (cytosol)

1230. RXN00934
   ATP + a_4mhetz => ADP + H + a_4mpetz  (cytosol)

1231. RXN01571
   athr => ACAL + GLY  (cytosol)

1232. RXN01572
   athr => ACAL + GLY  (nucleus)

1233. RXN01576
   THR => NH4 + a_2obut  (mitochondrion)

1234. RXN01244
   CoA + NAD + a_2obut => CO2 + NADH + ppCoA  (mitochondrion)

1235. RXN01578
   H2O + O-Phospho-L-homoserine => Phosphate + THR  (nucleus)

1236. RXN01574
   THR => ACAL + GLY  (nucleus)

1237. RXN01582
   ATP + THR + TRNA(Thr) => AMP + PPi + L-Threonyl-tRNA(Thr)  (mitochondrion)

1238. RXN01609
   H2O + Trehalose => 2 GLC  (vacuole)

1239. RXN01610
   => H + Trehalose  (cytosol)

1240. RXN01614
   SER + a_3ig3p => G3P + H2O + TRP  (nucleus)

1241. RXN01620
   ATP + TRP + TRNA(Trp) => AMP + PPi + L-Tryptophanyl-tRNA(Trp)  (mitochondrion)

1242. RXN01654
   => H + Uracil  (cytosol)

1243. RXN01662
   => H + Uridine  (cytosol)

1244. RXN01666
   <=> H + VAL  (cytosol)

1245. RXN01670
   ATP + VAL + TRNA(Val) => AMP + PPi + L-Valyl-tRNA(Val)  (cytosol)

1246. RXN01671
   ATP + VAL + TRNA(Val) => AMP + PPi + L-Valyl-tRNA(Val)  (mitochondrion)

1247. RXN01674
   => H + Xanthosine  (cytosol)

1248. RXN01675
   ATP + xyluD => ADP + H + xu5pD  (cytosol)

1249. RXN01676
   ATP + xyluD => ADP + H + xu5pD  (nucleus)

1250. RXN01680
   R5P + Uracil <=> H2O + Pseudouridine 5 phosphate C9H11N2O9P  (mitochondrion)

1251. RXN00362
   ACAL + H2O + NAD => AC + 2 H + NADH  (mitochondrion)

1252. RXN00364
   ACAL + H2O + NADP => AC + 2 H + NADPH  (mitochondrion)

1253. RXN00060
   dLAC + 2 Ferricytochrome c C42H52FeN8O6S2 => PYR + 2 Ferrocytochrome c C42H53FeN8O6S2  (mitochondrion)

1254. RXN00471
   H2O2 + 2 Ferrocytochrome c C42H53FeN8O6S2 => 2 H2O + 2 Ferricytochrome c C42H52FeN8O6S2  (mitochondrion)

1255. RXN00061
   dLAC + 2 Ferricytochrome c C42H52FeN8O6S2 => PYR + 2 Ferrocytochrome c C42H53FeN8O6S2  (nucleus)

1256. RXN00288
   AMP + ITP <=> ADP + IDP  (cytosol)

1257. RXN01200
   ATP + IDP <=> ADP + ITP  (cytosol)

1258. RXN00352
   ACAL + H + NADH => ETOH + NAD  (mitochondrion)

1259. RXN00354
   ETOH + NAD <=> ACAL + H + NADH  (mitochondrion)

1260. RXN00660
   NAD + Formaldehyde + Reduced glutathione <=> H + NADH + S-Formylglutathione  (mitochondrion)

1261. RXN00661
   NAD + Formaldehyde + Reduced glutathione <=> H + NADH + S-Formylglutathione  (nucleus)

1262. RXN00873
   H2O + lgt_S => H + dLAC + Reduced glutathione  (nucleus)

1263. RXN00875
   Reduced glutathione + Methylglyoxal => lgt_S  (nucleus)

1264. RXN00899
   H2O2 + 2 Reduced glutathione <=> 2 H2O + Oxidized glutathione  (nucleus)

1265. RXN00892
   H + NADPH + Oxidized glutathione => NADP + 2 Reduced glutathione  (mitochondrion)

1266. RXN00898
   H2O2 + 2 Reduced glutathione <=> 2 H2O + Oxidized glutathione  (mitochondrion)

1267. RXN01362
   H2O + 5 Diphosphoinositol pentakisphosphate C6H6O27P7 => H + Phosphate + Myo-Inositol hexakisphosphate  (cytosol)

1268. RXN01363
   ATP + Myo-Inositol hexakisphosphate => ADP + 5 Diphosphoinositol pentakisphosphate C6H6O27P7  (cytosol)

1269. RXN01364
   H2O + Diphosphoinositol tetrakisphosphate C6H7O24P6 => H + Phosphate + 1D myo Inositol 1 3 4 5 6 pentakisphosphate C6H7O21P5  (cytosol)

1270. RXN01365
   ATP + 1D myo Inositol 1 3 4 5 6 pentakisphosphate C6H7O21P5 => ADP + Diphosphoinositol tetrakisphosphate C6H7O24P6  (cytosol)

1271. RXN01561
   H2O2 + Reduced thioredoxin <=> 2 H2O + Oxidized thioredoxin  (mitochondrion)

1272. RXN01604
   H + NADPH + Oxidized thioredoxin => NADP + Reduced thioredoxin  (mitochondrion)